Ascorbate and aldarate metabolism - Aquimarina sp. AD1
KEGG pathway aqa00053
Organism: Aquimarina sp. AD1 (Prokaryotes > Bacteria > Bacteroidota > Aquimarina)
Projected from a reference pathway through KEGG orthologs, so not all of it need apply to this organism.
Class: Metabolism > Carbohydrate metabolism

Reactions
- UDP-glucose => UDP-glucuronate. UDP-glucose + H2O + 2 NAD+ <=> UDP-glucuronate + 2 NADH + 2 H+ (R00286, EC 1.1.1.22). Catalysed by UDPglucose 6-dehydrogenase: D1815_16975.
- beta-D-Glucuronoside => D-Glucuronate. H2O + beta-D-Glucuronoside <=> D-Glucuronate + Alcohol (R01478, EC 3.2.1.31). Catalysed by beta-glucuronidase: D1815_01985.
- D-Glucuronolactone <=> D-Glucarate. D-Glucuronolactone + NAD+ + 2 H2O <=> D-Glucarate + NADH + H+ (R02957, EC 1.2.1.3). Catalysed by aldehyde dehydrogenase (NAD+): D1815_22160.
- 2,5-Dioxopentanoate <=> 2-Oxoglutarate. 2,5-Dioxopentanoate + NADP+ + H2O <=> 2-Oxoglutarate + NADPH + H+ (R00264, EC 1.2.1.26, 1.2.1.3). Catalysed by aldehyde dehydrogenase (NAD+): D1815_22160; 2,5-dioxopentanoate dehydrogenase: D1815_20070.
